Cardiolipin Biosynthesis CL(14:0/i-17:0/22:0/23:0) (SMP0203878)

Organism: Homo sapiens
Category: Metabolite Pathway / Metabolic

Description:
Cardiolipin (CL) is an important component of the inner mitochondrial membrane where it constitutes about 20% of the total lipid composition. It is essential for the optimal function of numerous enzymes that are involved in mitochondrial energy metabolism (Wikipedia). Cardiolipin biosynthesis occurs mainly in the mitochondria, but there also exists an alternative synthesis route for CDP-diacylglycerol that takes place in the endoplasmic reticulum. This second route may supplement this pathway. All membrane-localized enzymes are coloured dark green in the image. First, dihydroxyacetone phosphate (or glycerone phosphate) from glycolysis is used by the cytosolic enzyme glycerol-3-phosphate dehydrogenase [NAD(+)] to synthesize sn-glycerol 3-phosphate. Second, the mitochondrial outer membrane enzyme glycerol-3-phosphate acyltransferase esterifies an acyl-group to the sn-1 position of sn-glycerol 3-phosphate to form 1-acyl-sn-glycerol 3-phosphate (lysophosphatidic acid or LPA). Third, the enzyme 1-acyl-sn-glycerol-3-phosphate acyltransferase converts LPA into phosphatidic acid (PA or 1,2-diacyl-sn-glycerol 3-phosphate) by esterifying an acyl-group to the sn-2 position of the glycerol backbone. PA is then transferred to the inner mitochondrial membrane to continue cardiolipin synthesis. Fourth, magnesium-dependent phosphatidate cytidylyltransferase catalyzes the conversion of PA into CDP-diacylglycerol. Fifth, CDP-diacylglycerol--glycerol-3-phosphate 3-phosphatidyltransferase synthesizes phosphatidylglycerophosphate (PGP). Sixth, phosphatidylglycerophosphatase and protein-tyrosine phosphatase dephosphorylates PGP to form phosphatidylglycerol (PG). Last, cardiolipin synthase catalyzes the synthesis of cardiolipin by transferring a phosphatidyl group from a second CDP-diacylglycerol to PG. It requires a divalent metal cation cofactor.

References:
PMID 16678169, PMID 21173190, PMID 22409430, PMID 16460752, PMID 24549054, PMID 7772607, PMID 14702039, PMID 17974005